One subsystem of 1343071.3 (emmamglass/ProbioticsAndWomensHealth), a genome-scale metabolic model of Acinetobacter nosocomialis M2: 6 reactions and 12 genes.
The model file names no subsystems; reactions are grouped by the subsystem or pathway that their identifiers have in BiGG, VMH, KEGG or MetaCyc, so a group may be only a fragment of its pathway.
Gene identifiers with a prefix, such as ano:RR32_15565, appear to be sequence matches in KEGG and can belong to other species.

reaction | equation | compartment | EC | gene rule | PMID
Undecaprenyl-diphosphate phosphohydrolase | Bactoprenyl diphosphate + H2O → Undecaprenylphosphate + Phosphate + 2 H+ | cytosol | 3.6.1.27 | ano:RR32_15565 or ano:RR32_13715 or ano:RR32_18075 or ano:RR32_03555 | -
Udpmurac(Oyl-L-Ala-D-Gamma-Glu-L-Lys-D-Ala-D-Ala):Undecaprenyl-Phosphate Phospho-N-Acetylmuramoyl-Pentapeptide-Transferase | UDPMurAc(oyl-L-Ala-D-gamma-Glu-L-Lys-D-Ala-D-Ala) + Undecaprenylphosphate ⇌ MurAc(oyl-L-Ala-D-gamma-Glu-L-Lys-D-Ala-D-Ala)-diphospho- undecaprenol + UMP | cytosol | 2.7.8.13 | ano:RR32_01585 | -
Udp-N-Acetylmuramoyl-L-Alanyl-Gamma-D-Glutamyl-Meso-2,6-Diaminopimeloyl-D-Alanyl-D-Alanine:Undecaprenyl-Phosphate Phospho-N-Acetylmuramoyl-Pentapeptide-Transferase | Undecaprenylphosphate + UDP-N-acetylmuramoyl-L-alanyl-D-glutamyl-6-carboxy-L-lysyl-D-alanyl- D-alanine ⇌ UMP + Undecaprenyl-diphospho-N-acetylmuramoyl-L-alanyl-D-glutamyl-meso-2-6-diaminopimeloyl-D-alanyl-D-alanine | cytosol | 2.7.8.13 | ano:RR32_01585 | -
Udp-N-Acetyl-D-Glucosamine:Undecaprenyl-Diphospho-N-Acetylmuramoyl-L-Alanyl-Gamma-D-Glutamyl-Meso-2,6-Diaminopimeloyl-D-Alanyl-D-Alanine 4-Beta-N-Acetylglucosaminlytransferase | Undecaprenyl-diphospho-N-acetylmuramoyl-L-alanyl-D-glutamyl-meso-2-6-diaminopimeloyl-D-alanyl-D-alanine + UDP-N-acetylglucosamine ⇌ Undecaprenyl-diphospho-N-acetylmuramoyl--N-acetylglucosamine-L-ala-D-glu-meso-2-6-diaminopimeloyl-D-ala-D-ala + UDP | cytosol | 2.4.1.227 | ano:RR32_00740 or tye:THEYE_A1322 | -
Udp-N-Acetyl-D-Glucosamine:N-Acetyl-Alpha-D-Muramyl(Oyl-L-Ala-Gamma-D-Glu-L-Lys-D-Ala-D-Ala)-Diphosphoundecaprenol 4-Beta-N-Acetylglucosaminlytransferase | MurAc(oyl-L-Ala-D-gamma-Glu-L-Lys-D-Ala-D-Ala)-diphospho- undecaprenol + UDP-N-acetylglucosamine ⇌ Undecaprenyl-diphospho-N-acetylmuramoyl-(N-acetylglucosamine)-L-alanyl-gamma-D-glutamyl-L-lysyl-D-alanyl-D-alanine + UDP | cytosol | 2.4.1.227 | ano:RR32_00740 or tye:THEYE_A1322 | -
Udp-N-Acetylmuramoyl-L-Alanyl-D-Glutamyl-L-Lysine:Alanyl-D-Alanine Ligase (Adp-Forming) | UDP-N-acetylmuramoyl-L-alanyl-D-glutamyl-L-lysine + ATP + Ala-Ala ⇌ UDP-N-acetylmuramoyl-L-alanyl-D-glutamyl-L-lysyl-D-alanyl-D-alanine + ADP + Phosphate + H+ | cytosol | 6.3.2.10 | ano:RR32_01580 or net:Neut_0908 or halk:CUU95_12670 or hmo:HM1_1592 or dsf:UWK_01734 | -

Subsystem: Peptidoglycan biosynthesis